irreversible_cochliobolus_maize_leaf_community (niazchebuet/mazie_CH): D-arabinose degradation II
Organism: an organism or community that the file does not name
4 reactions.
The model file names no subsystems; reactions are grouped by the subsystem or pathway that their identifiers have in BiGG, VMH, KEGG or MetaCyc, so a group may be only a fragment of its pathway.

1. D-arabinose aldose-ketose-isomerase (fwd)
   D-Arabinose → D-Ribulose  (cytosol)

2. D-arabinose aldose-ketose-isomerase (rev)
   D-Ribulose → D-Arabinose  (cytosol)

3. D-arabinose aldose-ketose-isomerase (fwd)
   D-Arabinose → D-Ribulose  (d)

4. D-arabinose aldose-ketose-isomerase (rev)
   D-Ribulose → D-Arabinose  (d)